A KEGG organism pathway
Organism: Chryseobacterium sp. PCH239 (Prokaryotes > Bacteria > Bacteroidota > Chryseobacterium)
Derived from the reference map by orthology, which does not show that the pathway is active here.

## Reactions
  L-Methionine => S-Adenosyl-L-methionine. Orthophosphate + Diphosphate + S-Adenosyl-L-methionine <=> ATP + L-Methionine + H2O (R00177, EC 2.5.1.6). Catalysed by S-adenosylmethionine synthetase: metK (KBP46_16715).
  cis-beta-D-Glucosyl-2-hydroxycinnamate => cis-2-Hydroxycinnamate. cis-beta-D-Glucosyl-2-hydroxycinnamate + H2O <=> cis-2-Hydroxycinnamate + D-Glucose (R04998, EC 3.2.1.21). Catalysed by beta-glucosidase: bglX (KBP46_00290), KBP46_03935, bglX (KBP46_05150).

Name of this pathway: Biosynthesis of various plant secondary metabolites - Chryseobacterium sp. PCH239
KEGG pathway chrh00999
Class: Metabolism > Biosynthesis of other secondary metabolites
